One subsystem of AGORA2 Streptococcus mutans 11A1, a genome-scale metabolic model of Streptococcus mutans 11A1, version 2.01: 4 reactions and 9 genes.

- proton + Oxaloacetate -> Carbon dioxide + Pyruvate in the cytosol. Oxaloacetate Decarboxylase (EC 1.1.1.38, 1.1.1.40, 4.1.1.-, 4.1.1.3), encoded by SMU3_RS02685 or SMU3_RS02720 or SMU3_RS02715 or (WP_002277988.1 or SMU3_RS07940).
- ATP + D-glycerate -> 3-Phospho-D-glycerate + ADP + proton in the cytosol. ATP:(R)-Glycerate 3-Phosphotransferase Ec:2.7.1.31, encoded by (SMU3_RS08435 or WP_002274148.1) or SMU3_RS07860.
- Isocitrate + Nicotinamide adenine dinucleotide phosphate <-> oxalatosuccinate(3-) + proton + Nicotinamide adenine dinucleotide phosphate - reduced in the cytosol. Isocitrate:NADP+ Oxidoreductase (Decarboxylating) Ec:1.1.1.42, encoded by SMU3_RS05540.
- oxalatosuccinate(3-) + proton -> 2-Oxoglutarate + Carbon dioxide in the cytosol. Oxalosuccinate:NADP+ Oxidoreductase (Decarboxylating) Ec:1.1.1.42, encoded by SMU3_RS05540.

Genes: SMU3_RS02685, SMU3_RS02720, SMU3_RS02715, WP_002277988.1, SMU3_RS07940, SMU3_RS05540, SMU3_RS08435, WP_002274148.1, SMU3_RS07860

Subsystem: Unassigned